One subsystem of Model Exported from COBRA Toolbox (emilpaulitz/PCM), a genome-scale metabolic model of an organism or community that the file does not name: 11 reactions and 19 genes.

1. D-Fructose-1,6-bisphosphate 1-phosphohydrolase, EC 3.1.3.11
   H2O, water + Fructose 1,6-bisphosphate => Orthophosphate + 2 H+, proton + D-Fructose 6-phosphate  (chloroplast)
   Genes: ATCol_0_3G48060
   Rhea 11064, 11065; KEGG R00762; MetaNetX MNXR147046

2. D-glyceraldehyde-3-phosphate:NADP+ oxidoreductase (phosphorylating), EC 1.2.1.13, 1.2.1.59
   NADPH + H+, proton + 3-Phospho-D-glyceroyl phosphate => NADP+ + Orthophosphate + Glyceraldehyde 3-phosphate  (chloroplast)
   Genes: ATCol_0_3G34630 or (ATCol_0_1G21420 and ATCol_0_1G41370) or (ATCol_0_1G21420 and ATCol_0_3G34630) or (ATCol_0_1G41370 and ATCol_0_3G34630)
   Rhea 10296, 10297; KEGG R01063; MetaNetX MNXR191945

3. D-glyceraldehyde-3-phosphate aldose-ketose-isomerase, EC 5.3.1.1
   Glyceraldehyde 3-phosphate <=> glycerone phosphate  (chloroplast)
   Genes: ATCol_0_2G27000
   Rhea 18585, 18586; KEGG R01015; MetaNetX MNXR146574

4. D-fructose-1,6-bisphosphate D-glyceraldehyde-3-phosphate-lyase (glycerone-phosphate-forming), EC 4.1.2.13
   Fructose 1,6-bisphosphate <=> 4 H+, proton + glycerone phosphate + Glyceraldehyde 3-phosphate  (chloroplast)
   Genes: ATCol_0_2G15630 or ATCol_0_2G27150 or ATCol_0_4G49800
   Rhea 14729, 14730; KEGG R01068; MetaNetX MNXR153519

5. D-Fructose 6-phosphate:D-glyceraldehyde-3-phosphate glycolaldehyde transferase, EC 2.2.1.1
   D-Fructose 6-phosphate + Glyceraldehyde 3-phosphate <=> 2 H+, proton + Xylulose 5-phosphate + Erythrose 4-phosphate  (chloroplast)
   Genes: ATCol_0_2G49600 or ATCol_0_3G54120
   Rhea 27626, 27627; KEGG R01067; MetaNetX MNXR106812

6. D-Ribulose-5-phosphate 3-epimerase, EC 5.1.3.1
   Ribulose 5-phosphate <=> Xylulose 5-phosphate  (chloroplast)
   Genes: ATCol_0_5G58530
   Rhea 13677, 13678; KEGG R01529; MetaNetX MNXR104083

7. sedoheptulose 1,7-bisphosphate D-glyceraldehyde-3-phosphate-lyase, EC 4.1.2.13
   Sedoheptulose 1,7-bisphosphate <=> glycerone phosphate + Erythrose 4-phosphate  (chloroplast)
   Genes: ATCol_0_2G15630 or ATCol_0_2G27150 or ATCol_0_4G49800
   Rhea 30167, 30168; KEGG R01829; MetaNetX MNXR146784

8. Sedoheptulose 1,7-bisphosphate 1-phosphohydrolase, EC 3.1.3.11, 3.1.3.37
   H2O, water + Sedoheptulose 1,7-bisphosphate => Orthophosphate + Sedoheptulose 7-phosphate  (chloroplast)
   Genes: ATCol_0_3G49710
   Rhea 17461, 17462; KEGG R01845; MetaNetX MNXR146377

9. Ru5P kinase, EC 2.7.1.19
   Adenosine 5-triphosphate + Ribulose 5-phosphate => Adenosine 5-diphosphate + H+, proton + Ribulose 1,5-bisphosphate  (chloroplast)
   Genes: ATCol_0_1G38050
   Rhea 19365, 19366; KEGG R01523; MetaNetX MNXR191166

10. ATP:3-phospho-D-glycerate 1-phosphotransferase, EC 2.7.2.3
   Adenosine 5-triphosphate + 3-Phosphoglycerate <=> Adenosine 5-diphosphate + 3-Phospho-D-glyceroyl phosphate  (chloroplast)
   Genes: ATCol_0_1G50140 or ATCol_0_3G21090
   Rhea 14801, 14802; KEGG R01512; MetaNetX MNXR191159

11. RuBisCO, EC 4.1.1.39
   H2O, water + CO2, carbon dioxide + Ribulose 1,5-bisphosphate => 2 H+, proton + 2 3-Phosphoglycerate + rubisco carboxylation/oxygenation constraint  (chloroplast)
   Genes: (ATCol_0_1G58520 and AtCg00490) or (ATCol_0_5G36960 and AtCg00490) or (ATCol_0_5G36970 and AtCg00490)
   Rhea 23124, 23125; KEGG R00024; MetaNetX MNXR191185

Subsystem: MetaCyc:Calvin-Benson-Bassham cycle